A KEGG organism pathway
Organism: Methylorubrum extorquens AM1 (Prokaryotes > Bacteria > Alphaproteobacteria > Methylorubrum)
The steps and any description are KEGG's general ones. This genome's genes are matched to them by orthology.

Reactions
* 3-Chloro-2-methyldienelactone => 3-Chloro-2-methylmaleylacetate. 3-Chloro-2-methyldienelactone + H2O <=> 3-Chloro-2-methylmaleylacetate (R09220, EC 3.1.1.45). Catalysed by carboxymethylenebutenolidase: Mex_1p1735.
* 2-Chloro-5-methyl-cis-dienelactone => 2-Chloro-5-methylmaleylacetate. 2-Chloro-5-methyl-cis-dienelactone + H2O <=> 2-Chloro-5-methylmaleylacetate (R09222, EC 3.1.1.45). Catalysed by carboxymethylenebutenolidase: Mex_1p1735.

Compounds on the reference map, across all species
Succinyl-CoA; 4-Hydroxybenzoate; Benzoate; 3,4-Dihydroxybenzoate; Benzaldehyde; Benzoyl-CoA; Benzyl alcohol; 3-Hydroxybenzoate; 4-Hydroxybenzaldehyde; Toluene; 3-Cresol; 4-Cresol; o-Cresol; 4-Sulfobenzoate; 2,3-Dihydroxytoluene; 3-Hydroxybenzaldehyde; 3-Hydroxybenzyl alcohol; 3-Methyl-cis,cis-hexadienedioate; 3-Methylmuconolactone; 4-Methylmuconolactone; Toluene-cis-dihydrodiol; Toluene-4-sulfonate; 4-Sulfobenzyl alcohol; 4-Sulfobenzaldehyde; 4-Methylcatechol; Benzylsuccinate; Benzylsuccinyl-CoA; E-Phenylitaconyl-CoA; (2S)-[(R)-Hydroxy(phenyl)methyl]succinyl-CoA; (S)-2-Benzoylsuccinyl-CoA; 2,4-Dimethylphenol; 2,4-Dichlorotoluene; 4,6-Dichloro-3-methyl-cis-1,2-dihydroxycyclohexa-3,5-diene; 4,6-Dichloro-3-methylcatechol; 3,5-Dichloro-2-methylmuconate; 2-Chloro-5-methyl-cis-dienelactone; 2-Chloro-5-methylmaleylacetate; 5-Methylmaleylacetate; 2-Methyl-3-oxoadipate; 3,5-Dichloro-2-methylmuconolactone; 3-Chloro-2-methyldienelactone; 3-Chloro-2-methylmaleylacetate; 4-Methyl-3-oxoadipate-enol-lactone; 4-Methyl-3-oxoadipate; 4-Hydroxy-3-methylbenzaldehyde; 4-Hydroxy-3-methylbenzoate; 4-Hydroxyisophthalate

This pathway is Toluene degradation - Methylorubrum extorquens AM1.
KEGG pathway mea00623
Class: Metabolism > Xenobiotics biodegradation and metabolism

Related pathways
* Benzoate degradation; Xylene degradation
